One subsystem of Phyllobacterium_sp_MAG_01_testmultiplegenomes (TheMEMOLab/SalmonMicrobialGenomeAtlas_SMGA), a genome-scale metabolic model of an organism or community that the file does not name: 5 reactions and 19 genes.

1. 2-dehydro-3-deoxygalactonokinase, EC 2.7.1.178, 2.7.1.58
   2-Dehydro-3-deoxy-D-galactonate + ATP => 2-Dehydro-3-deoxy-D-galactonate 6-phosphate + ADP + H+  (cytosol)
   Genes: Phyllobacterium_sp._MAG_01__testmultiplegenomes.RAST.CDS.1955 or Phyllobacterium_sp._MAG_01__testmultiplegenomes.RAST.CDS.2090

2. 2-dehydro-3-deoxy-6-phosphogalactonate aldolase, EC 4.1.2.21, 4.1.2.55
   2-Dehydro-3-deoxy-D-galactonate 6-phosphate <=> Glyceraldehyde 3-phosphate + Pyruvate  (cytosol)
   Genes: Phyllobacterium_sp._MAG_01__testmultiplegenomes.RAST.CDS.1956 or Phyllobacterium_sp._MAG_01__testmultiplegenomes.RAST.CDS.2091

3. UTP-Glucose-1-Phosphate Uridylyltransferase
   D-Glucose 1-phosphate + H+ + UTP <=> Diphosphate + UDPglucose  (cytosol)
   Genes: Phyllobacterium_sp._MAG_01__testmultiplegenomes.RAST.CDS.3164

4. UDPglucose 4-Epimerase, EC 5.1.3.2
   UDPglucose <=> UDP-D-galactose(2-)  (cytosol)
   Genes: Phyllobacterium_sp._MAG_01__testmultiplegenomes.RAST.CDS.507 or Phyllobacterium_sp._MAG_01__testmultiplegenomes.RAST.CDS.970 or Phyllobacterium_sp._MAG_01__testmultiplegenomes.RAST.CDS.3895 or Phyllobacterium_sp._MAG_01__testmultiplegenomes.RAST.CDS.3288 or Phyllobacterium_sp._MAG_01__testmultiplegenomes.RAST.CDS.3413 or Phyllobacterium_sp._MAG_01__testmultiplegenomes.RAST.CDS.4231 or Phyllobacterium_sp._MAG_01__testmultiplegenomes.RAST.CDS.947 or Phyllobacterium_sp._MAG_01__testmultiplegenomes.RAST.CDS.775 or Phyllobacterium_sp._MAG_01__testmultiplegenomes.RAST.CDS.2983 or Phyllobacterium_sp._MAG_01__testmultiplegenomes.RAST.CDS.969 or Phyllobacterium_sp._MAG_01__testmultiplegenomes.RAST.CDS.3085 or Phyllobacterium_sp._MAG_01__testmultiplegenomes.RAST.CDS.2985 or Phyllobacterium_sp._MAG_01__testmultiplegenomes.RAST.CDS.688

5. Galactitol-1-phosphate dehydrogenase, EC 1.1.1.251, 1.1.1.
   Galactitol 1-phosphate + NAD+ <=> H+ + NADH + D-Tagatose 6-phosphate  (cytosol)
   Genes: Phyllobacterium_sp._MAG_01__testmultiplegenomes.RAST.CDS.1047

Subsystem: Galactose metabolism